One subsystem of AGORA2 Lachnoclostridium nov ERR1204033, a genome-scale metabolic model of Lachnoclostridium nov ERR1204033, version 2.01: 4 reactions and 3 genes.
Reactions are grouped by the subsystem they have in other AGORA2 strains.

1. Adenine Phosphoribosyltransferase, EC 2.4.2.7, 2.4.2.8
   Adenine + 5-Phospho-alpha-D-ribose 1-diphosphate → AMP + Diphosphate  (cytoplasm)
   Genes: ERR1204033.contigs.RAST.CDS.2615

2. Guanine Phosphoribosyltransferase, EC 2.4.2.22, 2.4.2.7, 2.4.2.8
   Guanine + 5-Phospho-alpha-D-ribose 1-diphosphate → GMP + Diphosphate  (cytoplasm)
   Genes: ERR1204033.contigs.RAST.CDS.692

3. Hypoxanthine Phosphoribosyltransferase (Hypoxanthine), EC 2.4.2.8
   Hypoxanthine + 5-Phospho-alpha-D-ribose 1-diphosphate → IMP + Diphosphate  (cytoplasm)
   Genes: ERR1204033.contigs.RAST.CDS.692

4. uracil phosphoribosyltransferase, EC 2.4.2.9
   5-Phospho-alpha-D-ribose 1-diphosphate + uracil → Diphosphate + UMP  (cytoplasm)
   Genes: ERR1204033.contigs.RAST.CDS.2254 and unknown gene

Subsystem: Nucleotide salvage pathway